One subsystem of Oscillatoria-nigro-viridis (paromita98/RECONSTRUCTION-OF-GENOME-SCALE-METABOLIC-MODEL), a genome-scale metabolic model of an organism or community that the file does not name: 6 reactions and 2 genes.

1. ATP:shikimate 3-phosphotransferase, EC 2.7.1.71
   ATP + Shikimate -> H+ + ADP + 3-phosphoshikimate  (cytosol)

2. Phosphoenolpyruvate:3-phosphoshikimate 5-O-(1-carboxyvinyl)-transferase, EC 2.5.1.19
   Phosphoenolpyruvate + 3-phosphoshikimate <-> Phosphate + 5-O--1-Carboxyvinyl-3-phosphoshikimate  (cytosol)
   Genes: NC_019729_1_95737_94478

3. 5-O-(1-Carboxyvinyl)-3-phosphoshikimate phosphate-lyase (chorismate-forming), EC 4.2.3.5, 4.6.1.4
   5-O--1-Carboxyvinyl-3-phosphoshikimate -> Phosphate + Chorismate  (cytosol)
   Genes: NC_019729_1_2615705_2614635

4. Shikimate:NADP+ 3-oxidoreductase, EC 1.1.1.25
   NADP + Shikimate <-> H+ + NADPH + 3-Dehydroshikimate  (cytosol)

5. Shikimate:NADP+ 5-oxidoreductase, EC 1.1.1.25
   NADP + Shikimate <-> H+ + NADPH + 5-Dehydroshikimate  (cytosol)

6. 3-Dehydroquinate hydro-lyase, EC 4.2.1.10
   5-Dehydroquinate -> H2O + 3-Dehydroshikimate  (cytosol)

Genes: NC_019729_1_2615705_2614635, NC_019729_1_95737_94478

Subsystem: chorismate biosynthesis from 3-dehydroquinate